glycine betaine degradation I in an organism or community that the file does not name
Subsystem of R_gnavus (DriesClose/Validation-PaRMMoSaHN), a genome-scale metabolic model of an organism or community that the file does not name. It holds 6 reactions and 4 genes.

1. Trimethylaminoacetate:L-homosysteine S-methyltransferase (rxn02028_c0), EC 2.1.1.5
   Homocysteine + BET -> L-Methionine + Dimethylglycine  (cytosol)
   Genes: BPNJPA_06765

2. L-serine ammonia-lyase (rxn00165_c0), EC 4.3.1.19, 4.2.1.16
   L-Serine -> Pyruvate + NH3  (cytosol)
   Genes: BPNJPA_06805 and BPNJPA_06810

3. L-Serine hydro-lyase (deaminating) (rxn00426_c0), EC 4.3.1.17, 4.2.1.13
   L-Serine <-> H2O + Dehydroalanine  (cytosol)
   Genes: BPNJPA_06805 and BPNJPA_06810

4. 2-Aminoacrylate aminohydrolase (rxn14245_c0), EC 4.3.1.17, 4.2.1.13
   H2O + Dehydroalanine -> Pyruvate + NH3  (cytosol)
   Genes: BPNJPA_06805 and BPNJPA_06810

5. 5,10-Methylenetetrahydrofolate:glycine hydroxymethyltransferase (rxn00692_c0), EC 2.1.2.1
   H2O + Glycine + 5-10-Methylenetetrahydrofolate <-> L-Serine + Tetrahydrofolate  (cytosol)
   Genes: BPNJPA_09580

6. 5,10-methylenetetrahydromethanopterin:glycine hydroxymethyltransferase (rxn15964_c0), EC 2.1.2.1
   L-Serine + H4MPT -> H2O + Glycine + 5,10-Methylenetetrahydromethanopterin  (cytosol)
   Genes: BPNJPA_09580